Starch and sucrose metabolism in Prevotella nigrescens
Subsystem of 28133.90 (emmamglass/PATHGENN), a genome-scale metabolic model of Prevotella nigrescens. It holds 5 reactions and 9 genes.
The model file names no subsystems; reactions are grouped by the subsystem or pathway that their identifiers have in BiGG, VMH, KEGG or MetaCyc, so a group may be only a fragment of its pathway.
The model names genes by KEGG entries, such as nja:NSJP_4062. These are probably homologs, not this organism's own genes.

1. Ctp:Alpha-D-Glucose-1-Phosphate Cytidylyltransferase, EC 2.7.7.33
   CTP + Glucose-1-phosphate ⇌ CDP-glucose + PPi  (cytosol)
   Genes: nja:NSJP_4062

2. 1,4-alpha-D-Glucan:orthophosphate alpha-D-glucosyltransferase, EC 2.4.1.1
   Amylose + Glucose-1-phosphate ⇌ Phosphate + Starch  (cytosol)
   Genes: dys:G7050_14985 or pit:PIN17_A0140 or pit:PIN17_A0138 or pit:PIN17_A0355

3. beta-D-Glucose 1-phosphate 1,6-phosphomutase, EC 5.4.2.6
   beta-D-Glucose 1-phosphate ⇌ beta-D-Glucose 6-phosphate  (cytosol)
   Genes: peo:AS203_06720 or pit:PIN17_A1113

4. Udp-Glucuronate Decarboxylase, EC 4.1.1.35
   H+ + UDPglucuronate → UDP-xylose + CO2  (cytosol)
   Genes: pit:PIN17_A0152

5. Hexokinase, EC 2.7.1.1, 2.7.1.4
   FRUCTOSE + ATP ⇌ ADP + H+ + 6-O-phosphonato-beta-D-fructofuranose  (cytosol)
   Genes: pit:PIN17_A0136

Genes: nja:NSJP_4062, dys:G7050_14985, pit:PIN17_A0140, pit:PIN17_A0138, pit:PIN17_A0355, peo:AS203_06720, pit:PIN17_A1113, pit:PIN17_A0152, pit:PIN17_A0136